Secondary Metabolites: Threonine Biosynthesis from Aspartate (SMP0444327)

Organism: Roseburia hominis A2-183
Category: Metabolite Pathway / Metabolic
Propagated by homology from SMP0000992

Summary
The biosynthesis of threonine starts with L-aspartic acid being phosphorylated by an ATP driven Aspartate kinase resulting in an a release of an ADP and an L-aspartyl-4-phosphate. This compound interacts with a hydrogen ion through an NADPH driven aspartate semialdehyde dehydrogenase resulting in the release of a phosphate, an NADP and a L-aspartate-semialdehyde.The latter compound interacts with a hydrogen ion through a NADPH driven aspartate kinase / homoserine dehydrogenase resulting in the release of an NADP and a L-homoserine. L-homoserine is phosphorylated through an ATP driven homoserine kinase resulting in the release of an ADP, a hydrogen ion and a O-phosphohomoserine. The latter compound then interacts with a water molecule threonine synthase resulting in the release of a phosphate and an L-threonine.